One subsystem of SRR9220375.asm1 (Gibbons-Lab/2021_microbiome_course_data), a genome-scale metabolic model of an organism or community that the file does not name: 9 reactions and 25 genes.
The model file names no subsystems; reactions are grouped by the subsystem or pathway that their identifiers have in BiGG, VMH, KEGG or MetaCyc, so a group may be only a fragment of its pathway.

reaction | equation | compartment | EC | gene rule | PMID
Glutaminase | L-Glutamine + H2O -> L-Glutamate + Ammonium | periplasm | 1.4.1.13, 1.4.7.1, 3.5.1.2, 3.5.1.38, 4.3.3.6, 6.3.4.2, 6.3.5.2, 6.3.5.4, 6.3.5.5 | k141_1206_269 or k141_695_13 | -
UDP N acetylglucosamine diphosphorylase | N-Acetyl-D-glucosamine 1-phosphate + H+ + UTP <-> Diphosphate + UDP-N-acetyl-D-galactosamine | cytosol | 2.7.7.23 | k141_203_198 | -
Glutamine synthetase | ATP + L-Glutamate + Ammonium -> ADP + L-Glutamine + H+ + Phosphate | cytosol | 6.3.1.2 | k141_570_3 or k141_685_16 | -
Glutaminase | L-Glutamine + H2O -> L-Glutamate + Ammonium | cytosol | 1.4.1.13, 1.4.7.1, 3.5.1.2, 3.5.1.38, 4.3.3.6, 6.3.4.2, 6.3.5.2, 6.3.5.4, 6.3.5.5 | k141_1206_22 or k141_1206_309 or k141_1320_16 or k141_1490_5 or k141_1531_65 or k141_1531_66 or k141_550_239 or k141_695_13 | -
Glutamate Decarboxylase | L-Glutamate + H+ -> 4-Aminobutanoate + CO2 | cytosol | 4.1.1.15 | k141_149_1 or k141_1578_5 or k141_1692_2 or k141_695_29 | -
Glutamate dehydrogenase  NAD | L-Glutamate + H2O + NAD+ <-> 2-Oxoglutarate + H+ + NADH + Ammonium | cytosol | 1.4.1.2, 1.4.1.3, 1.4.1.4 | k141_1206_263 | -
Glutamate dehydrogenase (NADP) | L-Glutamate + H2O + NADP+ <-> 2-Oxoglutarate + H+ + NADPH + Ammonium | cytosol | 1.4.1.13, 1.4.1.3, 1.4.1.4 | k141_1206_263 or k141_769_5 or (k141_972_213 and k141_972_214) | -
Glutamate synthase  NADH2 | 2-Oxoglutarate + L-Glutamine + H+ + NADH -> 2 L-Glutamate + NAD+ | cytosol | 1.4.1.14 | k141_1490_5 or k141_1591_2 or k141_972_213 or (k141_972_213 and k141_972_214) or (k141_229_156 and k141_695_267 and k141_972_213) | -
Glutamate synthase (NADPH) | 2-Oxoglutarate + L-Glutamine + H+ + NADPH -> 2 L-Glutamate + NADP+ | cytosol | 1.4.1.13 | k141_1490_5 or k141_1591_2 or k141_972_213 or k141_972_214 or (k141_695_91 and k141_972_213) or (k141_965_3 and k141_972_213) or (k141_972_213 and k141_972_214) | -

Genes: k141_570_3, k141_685_16, k141_149_1, k141_1578_5, k141_1692_2, k141_695_29, k141_1206_263, k141_769_5, k141_972_213, k141_972_214, k141_1206_22, k141_1206_309, k141_1320_16, k141_1490_5, k141_1531_65, k141_1531_66, k141_550_239, k141_695_13, k141_1206_269, k141_1591_2, k141_229_156, k141_695_267, k141_695_91, k141_965_3, k141_203_198

Subsystem: Glutamate metabolism